AGORA2 Clostridium sp AT4: genome-scale metabolic model of Clostridium sp AT4 (version 2.01)
AGORA2 reconstructs the metabolism of human-associated microbes: drafts from KBase/ModelSEED refined with the DEMETER pipeline (Heinken et al. 2023, PMID 36658342).

The model has 869 reactions, 840 metabolites and 734 genes. Metabolites by compartment: cytosol 752, extracellular space 88.

Subsystems (reactions, genes):
- Transport, extracellular: 98, 147
- Exchange/demand reaction: 98, 106
- Fatty acid synthesis: 52, 9
- Nucleotide interconversion: 49, 43
- Cell wall biosynthesis: 42, 33
- Glycerophospholipid metabolism: 41, 11
- Glycolysis/gluconeogenesis: 32, 36
- Vitamin B12 metabolism: 24, 19
- Pyruvate metabolism: 21, 29
- NAD metabolism: 19, 15
- Pentose phosphate pathway: 19, 29
- Peptide metabolism: 18, 3
- Pyrimidine synthesis: 18, 12
- Valine, leucine, and isoleucine metabolism: 16, 14
- Ubiquinone and other terpenoid-quinone biosynthesis: 16, 0
- Pentose and glucuronate interconversions: 16, 19
- Aminosugar metabolism: 16, 18
- Methionine and cysteine metabolism: 16, 21
- Glycine, serine, alanine, and threonine metabolism: 16, 19
- Folate metabolism: 16, 15
- Pyrimidine catabolism: 15, 15
- Starch and sucrose metabolism: 14, 12
- Terpenoid backbone biosynthesis: 14, 7
- Phenylalanine metabolism: 14, 16
- Arginine and proline metabolism: 12, 12
- Purine synthesis: 12, 12
- Vitamin B2 metabolism: 10, 12
- Lysine metabolism: 9, 8
- CoA synthesis: 9, 6
- Alanine and aspartate metabolism: 9, 14
- Purine catabolism: 9, 13
- Vitamin B6 metabolism: 8, 4
- Citric acid cycle: 8, 4
- Fructose and mannose metabolism: 8, 10
- Thiamine metabolism: 7, 5
- Glyoxylate and dicarboxylate metabolism: 6, 5
- Reactions with no subsystem: 5, 17
- Galactose metabolism: 5, 10
- Glutamate metabolism: 5, 10
- Propanoate metabolism: 4, 6
- Urea cycle: 4, 5
- Nucleotide salvage pathway: 4, 3
- Tyrosine metabolism: 4, 8
- Fatty acid oxidation: 3, 7
- Biotin metabolism: 3, 3
- Cholesterol metabolism: 3, 3
- Lipopolysaccharide biosynthesis: 3, 4
- Glutathione metabolism: 2, 3
- Nucleotide sugar metabolism: 2, 2
- Heme synthesis: 2, 2
- Unassigned: 2, 4
- Histone phosphorylation: 2, 6
- Ascorbate and aldarate metabolism: 1, 2
- tRNA Charging: 1, 1
- Histidine metabolism: 1, 1
- Squalene and cholesterol synthesis: 1, 1
- Oxidative phosphorylation: 1, 1
- Selenoamino acid metabolism: 1, 1
- ROS detoxification: 1, 1
- Sulfur metabolism: 1, 1
- CoA catabolism: 1, 1